bsubtilis (hollowjellyfish0405/GEM-Analysis-gapseq-AlphaGEM-Zebrafish): ethanol degradation IV
Organism: an organism or community that the file does not name
30 reactions and 18 genes.

1. hydrogen-peroxide:hydrogen-peroxide oxidoreductase (rxn00006_c0), EC 1.11.1.6, 1.11.1.21
   2 H2O2 -> 2 H2O + O2  (cytosol)
   Genes: sp_O34423_O34423 or sp_P26901_P26901 or sp_P42234_P42234 or sp_P80878_P80878 or sp_P94377_P94377

2. 2,5-dioxopentanoate:NADP+ 5-oxidoreductase (rxn00196_c0), EC 1.2.1.26
   H2O + NADP + 2,5-Dioxopentanoate <-> 2 H+ + 2-Oxoglutarate + NADPH  (cytosol)
   Genes: sp_O06478_O06478 or sp_O34660_O34660 or sp_P39616_P39616 or sp_P39634_P39634 or sp_P42236_P42236 or sp_P42412_P42412 or sp_P46329_P46329 or sp_P71016_P71016 or sp_P94358_P94358 or sp_P94391_P94391 or sp_P94428_P94428

3. methanol:hydrogen-peroxide oxidoreductase (rxn00427_c0), EC 1.11.1.6, 1.11.1.21
   H2O2 + Methanol -> 2 H2O + Formaldehyde  (cytosol)
   Genes: sp_O34423_O34423 or sp_P26901_P26901 or sp_P42234_P42234 or sp_P80878_P80878 or sp_P94377_P94377

4. Acetaldehyde:NAD+ oxidoreductase (rxn00506_c0), EC 1.2.1.3, 1.1.1.70
   H2O + NAD + Acetaldehyde -> 2 H+ + NADH + Acetate  (cytosol)
   Genes: sp_O06478_O06478 or sp_O34660_O34660 or sp_P39616_P39616 or sp_P39634_P39634 or sp_P42236_P42236 or sp_P42412_P42412 or sp_P46329_P46329 or sp_P71016_P71016 or sp_P94358_P94358 or sp_P94391_P94391 or sp_P94428_P94428

5. Acetate:CoA ligase (AMP-forming) (rxn00175_c0), EC 6.2.1.1
   ATP + CoA + Acetate -> PPi + H+ + AMP + Acetyl-CoA  (cytosol)
   Genes: sp_C0SPB0_C0SPB0 or sp_P39062_P39062

6. ATP:acetate adenylyltransferase (rxn00226_c0), EC 6.2.1.1
   ATP + Acetate -> PPi + Acetyl adenylate  (cytosol)
   Genes: sp_C0SPB0_C0SPB0 or sp_P39062_P39062

7. acetyl adenylate:CoA acetyltransferase (rxn00176_c0), EC 6.2.1.1
   CoA + Acetyl adenylate -> H+ + AMP + Acetyl-CoA  (cytosol)
   Genes: sp_C0SPB0_C0SPB0 or sp_P39062_P39062

8. 3-aminopropanal:NAD+ oxidoreductase (rxn00653_c0), EC 1.2.1.3, 1.1.1.70
   2 H+ + NADH + beta-Alanine <-> H2O + NAD + 3-Aminopropanal  (cytosol)
   Genes: sp_O06478_O06478 or sp_O34660_O34660 or sp_P39616_P39616 or sp_P39634_P39634 or sp_P42236_P42236 or sp_P42412_P42412 or sp_P46329_P46329 or sp_P71016_P71016 or sp_P94358_P94358 or sp_P94391_P94391 or sp_P94428_P94428

9. D-Glyceraldehyde:NAD+ oxidoreductase (rxn01286_c0), EC 1.2.1.3, 1.1.1.70
   H2O + NAD + D-Glyceraldehyde -> 2 H+ + NADH + Glycerate  (cytosol)
   Genes: sp_O06478_O06478 or sp_O34660_O34660 or sp_P39616_P39616 or sp_P39634_P39634 or sp_P42236_P42236 or sp_P42412_P42412 or sp_P46329_P46329 or sp_P71016_P71016 or sp_P94358_P94358 or sp_P94391_P94391 or sp_P94428_P94428

10. 4-Aminobutyraldehyde:NAD+ oxidoreductase (rxn01459_c0), EC 1.2.1.3, 1.1.1.70
   H2O + NADP + 4-Aminobutanal -> 2 H+ + NADPH + GABA  (cytosol)
   Genes: sp_O06478_O06478 or sp_O34660_O34660 or sp_P39616_P39616 or sp_P39634_P39634 or sp_P42236_P42236 or sp_P42412_P42412 or sp_P46329_P46329 or sp_P71016_P71016 or sp_P94358_P94358 or sp_P94391_P94391 or sp_P94428_P94428

11. 4-aminobutanal:NAD+ 1-oxidoreductase (rxn01851_c0), EC 1.2.1.3, 1.1.1.70
   H2O + NAD + 4-Aminobutanal -> 2 H+ + NADH + GABA  (cytosol)
   Genes: sp_O06478_O06478 or sp_O34660_O34660 or sp_P39616_P39616 or sp_P39634_P39634 or sp_P42236_P42236 or sp_P42412_P42412 or sp_P46329_P46329 or sp_P71016_P71016 or sp_P94358_P94358 or sp_P94391_P94391 or sp_P94428_P94428

12. Hydorogen-peroxide:hydrogen-peroxide oxidoreductase (rxn01932_c0), EC 1.11.1.6
   3 O2 + 2 3-Hydroxyanthranilate -> 3 H2O2 + Cinnavalininate  (cytosol)
   Genes: sp_P26901_P26901 or sp_P42234_P42234 or sp_P94377_P94377

13. Indole-3-acetaldehyde:NAD+ oxidoreductase (rxn01937_c0), EC 1.2.1.3, 1.1.1.70
   H2O + NAD + Indoleacetaldehyde <-> 2 H+ + NADH + Indoleacetate  (cytosol)
   Genes: sp_O06478_O06478 or sp_O34660_O34660 or sp_P39616_P39616 or sp_P39634_P39634 or sp_P42236_P42236 or sp_P42412_P42412 or sp_P46329_P46329 or sp_P71016_P71016 or sp_P94358_P94358 or sp_P94391_P94391 or sp_P94428_P94428

14. 2-Propyn-1-al:NAD+ oxidoreductase (rxn02106_c0), EC 1.2.1.3, 1.1.1.70
   H2O + NAD + 2-Propyn-1-al <-> 2 H+ + NADH + Propynoate  (cytosol)
   Genes: sp_O06478_O06478 or sp_O34660_O34660 or sp_P39616_P39616 or sp_P39634_P39634 or sp_P42236_P42236 or sp_P42412_P42412 or sp_P46329_P46329 or sp_P71016_P71016 or sp_P94358_P94358 or sp_P94391_P94391 or sp_P94428_P94428

15. D-Glucuronolactone:NAD+ oxidoreductase (rxn02122_c0), EC 1.2.1.3, 1.1.1.70
   2 H2O + NAD + Glucurone -> 3 H+ + NADH + D-Glucarate  (cytosol)
   Genes: sp_O06478_O06478 or sp_O34660_O34660 or sp_P39616_P39616 or sp_P39634_P39634 or sp_P42236_P42236 or sp_P42412_P42412 or sp_P46329_P46329 or sp_P71016_P71016 or sp_P94358_P94358 or sp_P94391_P94391 or sp_P94428_P94428

16. 4-Trimethylammoniobutanal:NAD+ 1-oxidoreductase (rxn02350_c0), EC 1.2.1.47
   H2O + NAD + 4-Trimethylammoniobutanal <-> 2 H+ + NADH + gamma-butyrobetaine  (cytosol)
   Genes: sp_O06478_O06478 or sp_O34660_O34660 or sp_P39616_P39616 or sp_P39634_P39634 or sp_P42236_P42236 or sp_P42412_P42412 or sp_P46329_P46329 or sp_P71016_P71016 or sp_P94358_P94358 or sp_P94391_P94391 or sp_P94428_P94428

17. 3,4-Dihydroxyphenylacetaldehyde:NAD+ oxidoreductase (rxn02364_c0), EC 1.2.1.29
   H2O + NAD + Protocatechuatealdehyde <-> 2 H+ + NADH + Homoprotocatechuate  (cytosol)
   Genes: sp_O06478_O06478 or sp_O34660_O34660 or sp_P39616_P39616 or sp_P39634_P39634 or sp_P42236_P42236 or sp_P42412_P42412 or sp_P46329_P46329 or sp_P71016_P71016 or sp_P94358_P94358 or sp_P94391_P94391 or sp_P94428_P94428

18. (S)-Methylmalonate semialdehyde:NAD+ oxidoreductase (rxn02729_c0), EC 1.2.1.3, 1.1.1.70
   H2O + NAD + 3-Oxo-2-methylpropanoate <-> 2 H+ + NADH + Methylmalonate  (cytosol)
   Genes: sp_O06478_O06478 or sp_O34660_O34660 or sp_P39616_P39616 or sp_P39634_P39634 or sp_P42236_P42236 or sp_P42412_P42412 or sp_P46329_P46329 or sp_P71016_P71016 or sp_P94358_P94358 or sp_P94391_P94391 or sp_P94428_P94428

19. Imidazole acetaldehyde:NAD+ oxidoreductase (rxn02853_c0), EC 1.2.1.3, 1.1.1.70
   H2O + NAD + Imidazole acetaldehyde <-> 2 H+ + NADH + 4-Imidazoleacetate  (cytosol)
   Genes: sp_O06478_O06478 or sp_O34660_O34660 or sp_P39616_P39616 or sp_P39634_P39634 or sp_P42236_P42236 or sp_P42412_P42412 or sp_P46329_P46329 or sp_P71016_P71016 or sp_P94358_P94358 or sp_P94391_P94391 or sp_P94428_P94428

20. 3alpha,7alpha-Dihydroxy-5beta-cholestan-26-al:NAD+ oxidoreductase (rxn03106_c0), EC 1.2.1.3, 1.1.1.70
   H2O + NAD + 3alpha,7alpha-Dihydroxy-5beta-cholestan-26-al <-> 2 H+ + NADH + 3alpha,7alpha-Dihydroxy-5beta-cholestanate  (cytosol)
   Genes: sp_O06478_O06478 or sp_O34660_O34660 or sp_P39616_P39616 or sp_P39634_P39634 or sp_P42236_P42236 or sp_P42412_P42412 or sp_P46329_P46329 or sp_P71016_P71016 or sp_P94358_P94358 or sp_P94391_P94391 or sp_P94428_P94428

21. 3,4-Dihydroxymandelaldehyde:NAD+ oxidoreductase (rxn03335_c0), EC 1.2.1.3, 1.1.1.70
   H2O + NAD + 3,4-Dihydroxymandelaldehyde <-> 2 H+ + NADH + Dihydroxymandelic acid  (cytosol)
   Genes: sp_O06478_O06478 or sp_O34660_O34660 or sp_P39616_P39616 or sp_P39634_P39634 or sp_P42236_P42236 or sp_P42412_P42412 or sp_P46329_P46329 or sp_P71016_P71016 or sp_P94358_P94358 or sp_P94391_P94391 or sp_P94428_P94428

22. 3-Methoxy-4-hydroxyphenylglycolaldehyde:NAD+ oxidoreductase (rxn03343_c0), EC 1.2.1.3, 1.1.1.70
   H2O + NAD + 3-Methoxy-4-hydroxyphenylglycolaldehyde <-> 2 H+ + NADH + Vanillylmandelic acid  (cytosol)
   Genes: sp_O06478_O06478 or sp_O34660_O34660 or sp_P39616_P39616 or sp_P39634_P39634 or sp_P42236_P42236 or sp_P42412_P42412 or sp_P46329_P46329 or sp_P71016_P71016 or sp_P94358_P94358 or sp_P94391_P94391 or sp_P94428_P94428

23. 5-Hydroxyindoleacetaldehyde:NAD+ oxidoreductase (rxn03354_c0), EC 1.2.1.3, 1.1.1.70
   H2O + NAD + 5-Hydroxyindoleacetaldehyde <-> 2 H+ + NADH + 5-Hydroxyindoleacetate  (cytosol)
   Genes: sp_O06478_O06478 or sp_O34660_O34660 or sp_P39616_P39616 or sp_P39634_P39634 or sp_P42236_P42236 or sp_P42412_P42412 or sp_P46329_P46329 or sp_P71016_P71016 or sp_P94358_P94358 or sp_P94391_P94391 or sp_P94428_P94428

24. N4-Acetylaminobutanal:NAD+ oxidoreductase (rxn03423_c0), EC 1.2.1.3, 1.1.1.70
   H2O + NAD + N4-Acetylaminobutanal <-> 2 H+ + NADH + 4-Acetamidobutanoate  (cytosol)
   Genes: sp_O06478_O06478 or sp_O34660_O34660 or sp_P39616_P39616 or sp_P39634_P39634 or sp_P42236_P42236 or sp_P42412_P42412 or sp_P46329_P46329 or sp_P71016_P71016 or sp_P94358_P94358 or sp_P94391_P94391 or sp_P94428_P94428

25. Chloroacetaldehyde:NAD+ oxidoreductase (rxn03598_c0), EC 1.2.1.3, 1.1.1.70
   H2O + NAD + 2-Chloroethanal <-> 2 H+ + NADH + Chloroacetic acid  (cytosol)
   Genes: sp_O06478_O06478 or sp_O34660_O34660 or sp_P39616_P39616 or sp_P39634_P39634 or sp_P42236_P42236 or sp_P42412_P42412 or sp_P46329_P46329 or sp_P71016_P71016 or sp_P94358_P94358 or sp_P94391_P94391 or sp_P94428_P94428

26. Aldehyde:NAD+ oxidoreductase (rxn04234_c0), EC 1.2.1.3, 1.1.1.70
   H2O + NAD + Perillaldehyde <-> 2 H+ + NADH + Perillic acid  (cytosol)
   Genes: sp_O06478_O06478 or sp_O34660_O34660 or sp_P39616_P39616 or sp_P39634_P39634 or sp_P42236_P42236 or sp_P42412_P42412 or sp_P46329_P46329 or sp_P71016_P71016 or sp_P94358_P94358 or sp_P94391_P94391 or sp_P94428_P94428

27. 1-octanal dehydrogenase (NAD+) (rxn09975_c0), EC 1.2.1.3, 1.1.1.70
   H2O + NAD + octanal <-> 2 H+ + NADH + octanoate  (cytosol)
   Genes: sp_O06478_O06478 or sp_O34660_O34660 or sp_P39616_P39616 or sp_P39634_P39634 or sp_P42236_P42236 or sp_P42412_P42412 or sp_P46329_P46329 or sp_P71016_P71016 or sp_P94358_P94358 or sp_P94391_P94391 or sp_P94428_P94428

28. fatty aldehyde dehydrogenase (rxn19124_c0), EC 1.2.1.3, 1.1.1.70
   H2O + NAD + 1-Octanal <-> 2 H+ + NADH + octanoate  (cytosol)
   Genes: sp_O06478_O06478 or sp_O34660_O34660 or sp_P39616_P39616 or sp_P39634_P39634 or sp_P42236_P42236 or sp_P42412_P42412 or sp_P46329_P46329 or sp_P71016_P71016 or sp_P94358_P94358 or sp_P94391_P94391 or sp_P94428_P94428

29. Hydorogen-peroxide:hydrogen-peroxide oxidoreductase (rxn11962_c0), EC 1.11.1.6, 1.11.1.21
   4 O2 + 2 3-Hydroxyanthranilate -> 2 H+ + 2 H2O2 + 2 O2- + Cinnavalininate  (cytosol)
   Genes: sp_O34423_O34423 or sp_P26901_P26901 or sp_P42234_P42234 or sp_P80878_P80878 or sp_P94377_P94377

30. 3-Butyn-1-al:NAD+ oxidoreductase (rxn33160_c0), EC 1.2.1.3, 1.1.1.70
   H2O + NAD + 3-Butyn-1-al <-> 2 H+ + NADH + 3-Butynoate  (cytosol)
   Genes: sp_O06478_O06478 or sp_O34660_O34660 or sp_P39616_P39616 or sp_P39634_P39634 or sp_P42236_P42236 or sp_P42412_P42412 or sp_P46329_P46329 or sp_P71016_P71016 or sp_P94358_P94358 or sp_P94391_P94391 or sp_P94428_P94428